Integrated_model_2008_MOPS_acetate_lb1000_GPR_C0605_bio080 (medeirosfilho1/Integration-paeruginosa): Oxidative Phosphorylation
Organism: Pseudomonas aeruginosa PAO1
19 reactions.
The model file names no subsystems; reactions are grouped by the subsystem or pathway that their identifiers have in BiGG, VMH, KEGG or MetaCyc, so a group may be only a fragment of its pathway.

1. ATP synthase (four protons for one ATP) (ATPS4r_f), EC 3.6.3.14
   ADP C10H12N5O10P2 [cytosol] + Phosphate [cytosol] + 4 H+ [extracellular space] → ATP C10H12N5O13P3 [cytosol] + 3 H+ [cytosol] + H2O [cytosol]

2. ATP synthase (four protons for one ATP) (ATPS4r_b), EC 3.6.3.14
   ATP C10H12N5O13P3 [cytosol] + 3 H+ [cytosol] + H2O [cytosol] → ADP C10H12N5O10P2 [cytosol] + Phosphate [cytosol] + 4 H+ [extracellular space]

3. ATP synthase (four protons for one ATP) (ATPS4r_f), EC 3.6.3.14
   ADP C10H12N5O10P2 [cytosol] + Phosphate [cytosol] + 4 H+ [extracellular space] → ATP C10H12N5O13P3 [cytosol] + 3 H+ [cytosol] + H2O [cytosol]

4. ATP synthase (four protons for one ATP) (ATPS4r_b), EC 3.6.3.14
   ATP C10H12N5O13P3 [cytosol] + 3 H+ [cytosol] + H2O [cytosol] → ADP C10H12N5O10P2 [cytosol] + Phosphate [cytosol] + 4 H+ [extracellular space]

5. ATP synthase (four protons for one ATP) (ATPS4r_f), EC 3.6.3.14
   ADP C10H12N5O10P2 [cytosol] + Phosphate [cytosol] + 4 H+ [extracellular space] → ATP C10H12N5O13P3 [cytosol] + 3 H+ [cytosol] + H2O [cytosol]

6. ATP synthase (four protons for one ATP) (ATPS4r_b), EC 3.6.3.14
   ATP C10H12N5O13P3 [cytosol] + 3 H+ [cytosol] + H2O [cytosol] → ADP C10H12N5O10P2 [cytosol] + Phosphate [cytosol] + 4 H+ [extracellular space]

7. NAD(P) transhydrogenase (THD2), EC 1.6.1.1
   NADH [cytosol] + NADP+ [cytosol] + 2 H+ [extracellular space] → 2 H+ [cytosol] + NAD+ [cytosol] + NADPH [cytosol]

8. Thioredoxin reductase (NADPH) (TRDR), EC 1.6.4.5, 1.8.1.9
   H+ + NADPH + Oxidized thioredoxin → NADP+ + Reduced thioredoxin  (cytosol)

9. Thioredoxin reductase (NADPH) (TRDR), EC 1.6.4.5, 1.8.1.9
   H+ + NADPH + Oxidized thioredoxin → NADP+ + Reduced thioredoxin  (cytosol)

10. Calcium transport via ABC system (CA2abc), EC 3.6.3, 3.6.3.8
   Calcium [periplasm] + ATP C10H12N5O13P3 [cytosol] + H2O [cytosol] → Calcium [cytosol] + ADP C10H12N5O10P2 [cytosol] + H+ [cytosol] + Phosphate [cytosol]

11. Cytochrome oxidase bo3 (ubiquinol-8: 2.5 protons) (CYTBO3)
   2.5 H+ [cytosol] + 0.5 O2 [cytosol] + ubq8h2 [cytosol] → H2O [cytosol] + ubq8 [cytosol] + 2.5 H+ [extracellular space]

12. Formate dehydrogenase (quinone-8: 2 protons) (FDH2), EC 1.2.2.1
   Formate [cytosol] + 3 H+ [cytosol] + ubq8 [cytosol] → CO2 [cytosol] + ubq8h2 [cytosol] + 2 H+ [extracellular space]

13. Nitrate reductase (Ubiquinol-8) (NO3R1)
   2 H+ [cytosol] + Nitrate [cytosol] + ubq8h2 [cytosol] → H2O [cytosol] + Nitrite [cytosol] + ubq8 [cytosol] + 2 H+ [extracellular space]

14. Glycerol-3-phosphate dehydrogenase (ubiquinone-8) (G3PD5)
   Glycerol 3-phosphate + ubq8 → Dihydroxyacetone phosphate + ubq8h2  (cytosol)

15. Nitrate reductase (Ubiquinol-8) (NO3R1)
   2 H+ [cytosol] + Nitrate [cytosol] + ubq8h2 [cytosol] → H2O [cytosol] + Nitrite [cytosol] + ubq8 [cytosol] + 2 H+ [extracellular space]

16. Glycerol-3-phosphate dehydrogenase (ubiquinone-8) (G3PD5)
   Glycerol 3-phosphate + ubq8 → Dihydroxyacetone phosphate + ubq8h2  (cytosol)

17. Succinate dehyrdogenase (SUCD4_b)
   FAD + ubq8h2 → FADH2 + ubq8  (cytosol)

18. Pyruvate oxidase (POX)
   H2O + Pyruvate + ubq8 → Acetate + CO2 + ubq8h2  (cytosol)

19. Succinate dehyrdogenase (SUCD4_f)
   FADH2 + ubq8 → FAD + ubq8h2  (cytosol)